AGORA2 Streptococcus agalactiae LMG 15084: Vitamin B12 metabolism
Organism: Streptococcus agalactiae LMG 15084
10 reactions.

1. Cobinamide adenyltransferase (CBIAT), EC 2.5.1.17
   ATP + Cobinamide + H+ <-> Adenosyl cobinamide + triphosphate(5-)  (cytosol)

2. Adenosyl cobinamide kinase (ADOCBIK), EC 2.7.1.156
   Adenosyl cobinamide + ATP -> Adenosyl cobinamide phosphate + ADP + H+  (cytosol)

3. Adenosyl cobinamide phosphate guanyltransferase (ACBIPGT), EC 2.7.1.156
   Adenosyl cobinamide phosphate + GTP + H+ -> Adenosine-GDP-cobinamide + Diphosphate  (cytosol)

4. Adenosylcobalamin 5-phosphate synthase (ADOCBLS), EC 3.1.3.73
   Adenosine-GDP-cobinamide + N1-(alpha-D-ribosyl)-5,6-dimethylbenzimidazole -> Adenosylcobalamin + GMP + H+  (cytosol)

5. Oxygen Independent coproporphyrinogen-III oxidase (CPPPGO2), EC 1.3.99.22
   2 S-Adenosyl-L-methionine + Coproporphyrinogen III -> 2 CO2 + 2 5-Deoxyadenosine + 2 L-methionine + Protoporphyrinogen IX  (cytosol)

6. protoporphyrinogen oxidase (anaerobic) (PPPGO3), EC 1.3.3.4
   3 Fumarate + Protoporphyrinogen IX -> Protoporphyrin + 3 Succinate  (cytosol)

7. alpha-ribazole 5-phosphate phosphatase (RZ5PP), EC 3.1.3.-
   N1-(5-Phospho-alpha-D-ribosyl)-5,6-dimethylbenzimidazole + H2O -> phosphate + N1-(alpha-D-ribosyl)-5,6-dimethylbenzimidazole  (cytosol)

8. uroporphyrinogen methyltransferase (UPP3MT), EC 2.1.1.107
   2 S-Adenosyl-L-methionine + Uroporphyrinogen III -> 2 S-Adenosyl-L-homocysteine + dihydrosirohydrochlorin + H+  (cytosol)

9. sirohydrochlorin dehydrogenase (NAD) (SHCHD2), EC 1.3.1.76, 2.1.1.107
   dihydrosirohydrochlorin + NAD+ -> H+ + NADH + sirohydrochlorin  (cytosol)

10. sirohydrochlorin ferrochelatase (SHCHF), EC 2.1.1.107, 1.3.1.76, 4.99.1.4
   Fe2+ + sirohydrochlorin -> 3 H+ + Siroheme  (cytosol)